One carbon pool by folate in Gardnerella vaginalis
Subsystem of 2702.108 (emmamglass/bacterialvaginosis_interactions), a genome-scale metabolic model of Gardnerella vaginalis. It holds 14 reactions and 9 genes.
The model file names no subsystems; reactions are grouped by the subsystem or pathway that their identifiers have in BiGG, VMH, KEGG or MetaCyc, so a group may be only a fragment of its pathway.
Identifiers like lpil:LIP_0154 are KEGG genes, often of other species, which seem to stand in for this genome's matching genes.

1. 5-Formyltetrahydrofolate Cyclo-Ligase (rxn32228_c), EC 6.3.3.2
   5-Formyltetrahydrofolate + ATP => ADP + Phosphate + 5-10-Methenyltetrahydrofolate  (cytosol)
   Genes: lpil:LIP_0154

2. N2-Formyl-N1-(5-phospho-D-ribosyl)glycinamide formyltransferase (rxn35343_c), EC 2.1.2.2
   N-Formyl-GAR + 2 H+ + Tetrahydrofolate <=> 5-10-Methenyltetrahydrofolate + GAR + H2O  (cytosol)
   Genes: gva:HMPREF0424_1029

3. Methenyltetrahydrofolate Cyclohydrolase (rxn35246_c), EC 3.5.4.9
   H+ + 10-Formyltetrahydrofolate <=> H2O + 5-10-Methenyltetrahydrofolate  (cytosol)
   Genes: gva:HMPREF0424_0600

4. Methylenetetrahydrofolate Dehydrogenase (Nadp+) (rxn32777_c), EC 1.5.1.5
   NADPH + 5-10-Methenyltetrahydrofolate <=> NADP + 5-10-Methylenetetrahydrofolate  (cytosol)
   Genes: gva:HMPREF0424_0600

5. 5-Methyltetrahydrofolate:Nad+ Oxidoreductase (rxn35346_c), EC 1.5.1.20
   5-10-Methylenetetrahydrofolate + NADH + H+ <=> NAD + 5-Methyltetrahydrofolate  (cytosol)
   Genes: gva:HMPREF0424_0933

6. 5,10-methylenetetrahydrofolate reductase (FADH)-(NADP) (rxn31870_c), EC 1.5.1.20
   NADPH + H+ + 5-10-Methylenetetrahydrofolate <=> NADP + 5-Methyltetrahydrofolate  (cytosol)
   Genes: gva:HMPREF0424_0933

7. 10-Formyltetrahydrofolate:L-methionyl-tRNA N-formyltransferase (rxn30128_c), EC 2.1.2.9
   L-Methionyl-tRNA + 10-Formyltetrahydrofolate <=> N-Formylmethionyl-tRNA + H+ + Tetrahydrofolate  (cytosol)
   Genes: gva:HMPREF0424_0899 or tmr:Tmar_0918 or thep:DYI95_004580

8. 5,6,7,8-Tetrahydrofolate:Nadp+ Oxidoreductase (rxn12649_c), EC 1.5.1.3
   Folate + 2 NADPH + 2 H+ <=> 2 NADP + Tetrahydrofolate  (cytosol)
   Genes: gva:HMPREF0424_0405

9. 5,6,7,8-tetrahydrofolate:NADP+ oxidoreductase (rxn30104_c), EC 1.5.1.3
   NADP + Tetrahydrofolate <=> NADPH + H+ + Dihydrofolate  (cytosol)
   Genes: gva:HMPREF0424_0405

10. Dihydrofolate:NAD+ oxidoreductase (rxn01601_c), EC 1.5.1.3
   NAD + Dihydrofolate <=> NADH + H+ + Folate  (cytosol)
   Genes: gva:HMPREF0424_0405

11. 5,6,7,8-Tetrahydrofolate:NAD+ oxidoreductase (rxn14120_c), EC 1.5.1.3
   2 NAD + Tetrahydrofolate <=> 2 NADH + 2 H+ + Folate  (cytosol)
   Genes: gva:HMPREF0424_0405

12. Dihydrofolate:NADP+ oxidoreductase (rxn01602_c), EC 1.5.1.3
   NADP + Dihydrofolate <=> NADPH + H+ + Folate  (cytosol)
   Genes: gva:HMPREF0424_0405

13. 5,6,7,8-Tetrahydrofolate:NAD+ oxidoreductase (rxn32434_c), EC 1.5.1.3
   NADH + H+ + Dihydrofolate <=> NAD + Tetrahydrofolate  (cytosol)
   Genes: gva:HMPREF0424_0405

14. Formate--Tetrahydrofolate Ligase (rxn31923_c), EC 6.3.4.3
   ATP + Formate + Tetrahydrofolate <=> ADP + Phosphate + 10-Formyltetrahydrofolate  (cytosol)
   Genes: gva:HMPREF0424_1261

Genes: gva:HMPREF0424_0933, gva:HMPREF0424_1029, gva:HMPREF0424_0899, tmr:Tmar_0918, thep:DYI95_004580, gva:HMPREF0424_0405, gva:HMPREF0424_0600, gva:HMPREF0424_1261, lpil:LIP_0154